Roseobacter-litoralis-strain-B14 (27410/27410-2020-group-project-group11_-roseobacter): Alanine and Aspartate Metabolism
Organism: Roseobacter litoralis
3 reactions and 10 genes.
The model file names no subsystems; reactions are grouped by the subsystem or pathway that their identifiers have in BiGG, VMH, KEGG or MetaCyc, so a group may be only a fragment of its pathway.

1. Alanine racemase, EC 5.1.1.1
   L-Alanine <=> D-Alanine  (cytosol)
   Genes: WP_187428625.1 or WP_187431380.1

2. Asparagine synthase (glutamine-hydrolysing), EC 6.3.5.4
   L-Aspartate + ATP + L-Glutamine + H2O => AMP + L-Asparagine + L-Glutamate + H+ + Diphosphate  (cytosol)
   Genes: WP_187428526.1

3. Aspartate transaminase, EC 2.6.1.1
   2-Oxoglutarate + L-Aspartate <=> L-Glutamate + Oxaloacetate  (cytosol)
   Genes: WP_187428058.1 or WP_187429300.1 or WP_187429928.1 or WP_187429939.1 or WP_187430189.1 or WP_187430516.1 or WP_187431604.1